One subsystem of The Consensus Genome-Scale Metabolic Model of Yeast (hongzhonglu/digital_cell_course), a genome-scale metabolic model of Saccharomyces cerevisiae S288C: 7 reactions and 11 genes.

1. aldehyde dehydrogenase (2-phenylethanol, NAD), EC 1.1.1.1
   H+ + NADH + phenylacetaldehyde -> 2-phenylethanol + NAD  (mitochondrion)
   Genes: ADH4 [YGL256W] or ADH3 [YMR083W]
   Evidence: PMID 12499363

2. phenylpyruvate decarboxylase, EC 4.1.1.43
   H+ + keto-phenylpyruvate -> CO2 + phenylacetaldehyde  (cytoplasm)
   Genes: ARO10 [YDR380W]
   Evidence: PMID 12902239
   Note: MetaNetX ID curated (PR #220)

3. aldehyde dehydrogenase (2-phenylethanol, NAD), EC 1.1.1.-, 1.1.1.1, 1.1.1.284
   H+ + NADH + phenylacetaldehyde -> 2-phenylethanol + NAD  (cytoplasm)
   Genes: ADH5 [YBR145W] or SFA1 [YDL168W] or ADH1 [YOL086C]
   Evidence: PMID 12702265

4. aldehyde dehydrogenase (2-phenylethanol, NADP), EC 1.1.1.2
   H+ + NADPH + phenylacetaldehyde -> 2-phenylethanol + NADP(+)  (cytoplasm)
   Genes: ADH7 [YCR105W] or ADH6 [YMR318C]
   Evidence: PMID 11742541, 12423374

5. aldehyde dehydrogenase (phenylacetaldehyde, NAD), EC 1.2.1.3
   H2O + NAD + phenylacetaldehyde -> 2 H+ + NADH + phenylacetic acid  (cytoplasm)
   Genes: ALD3 [YMR169C] or ALD2 [YMR170C]
   Evidence: PMID 8801420

6. 2-phenylacetamide amidohydrolase, EC 3.5.1.4
   H2O + 2-Phenylacetamide <-> ammonium + phenylacetic acid  (cytoplasm)
   Genes: AMD2 [YDR242W]
   Note: added after new annotation (PR #142)

7. R06790
   H+ + phenylacetic acid -> 4-hydroxyphenyl acetate  (cytoplasm)
   Note: metabolites observed in metabolomics data (PR #156) | MetaNetX ID curated (PR #220)

Subsystem: Phenylalanine metabolism